One subsystem of AGORA2 Streptococcus pneumoniae GA07228, a genome-scale metabolic model of Streptococcus pneumoniae GA07228, version 2.01: 7 reactions and 7 genes.

1. DCMP Deaminase, EC 3.5.4.12
   dCMP + H2O + H+ <=> dUMP + Ammonium  (cytosol)
   Genes: SPAR13_RS06525

2. Deoxycytidine Deaminase, EC 3.5.4.5
   Deoxycytidine + H2O + H+ => Deoxyuridine + Ammonium  (cytosol)
   Genes: SPAR13_RS06960

3. NAD dependent dihydoorotic acid dehydrogenase
   (S)-dihydroorotate + NAD+ => H+ + NADH + Orotate  (cytosol)
   Genes: 760754.3.931_10.peg or 760754.3.932_11.peg

4. DUTP Diphosphatase, EC 3.6.1.-, 3.6.1.23, 3.6.1.9
   dUTP + H2O => dUMP + H+ + Diphosphate  (cytosol)
   Genes: SPAR13_RS03465

5. Cytidine Deaminase, EC 3.5.4.5
   Cytidine + H2O + H+ => Ammonium + Uridine  (cytosol)
   Genes: SPAR13_RS06960

6. Pyrimidine-Nucleoside Phosphorylase (Uracil), EC 2.4.2.2, 2.4.2.3
   phosphate + Uridine <=> alpha-D-Ribose 1-phosphate + uracil  (cytosol)
   Genes: SPAR13_RS06950 or SPAR13_RS03710

7. pyrimidine nucleoside phosphorylase cytosine, EC 2.4.2.2
   cytosine + alpha-D-Ribose 1-phosphate <=> Cytidine + phosphate  (cytosol)
   Genes: SPAR13_RS06950

Genes: SPAR13_RS06960, SPAR13_RS06525, 760754.3.931_10.peg, 760754.3.932_11.peg, SPAR13_RS03465, SPAR13_RS06950, SPAR13_RS03710

Subsystem: Pyrimidine catabolism